A KEGG organism pathway
Organism: Campylobacter jejuni 32488 (Prokaryotes > Bacteria > Campylobacterota > Campylobacter)
The steps and any description are KEGG's general ones. This genome's genes are matched to them by orthology.

## Reaction sequence 1 (genes listed for only part of it)
1. Acetyl-CoA + Oxaloacetate <=> Citrate. Citrate + CoA <=> Acetyl-CoA + H2O + Oxaloacetate (R00351, EC 2.3.3.1). Catalysed by citrate synthase: gltA (M635_04110).
2. Citrate <=> cis-Aconitate. Citrate <=> cis-Aconitate + H2O (R01325, EC 4.2.1.3). Catalysed by aconitate hydratase 2 / 2-methylisocitrate dehydratase: M635_08460.
3. cis-Aconitate <=> Isocitrate. Isocitrate <=> cis-Aconitate + H2O (R01900, EC 4.2.1.3). Catalysed by aconitate hydratase 2 / 2-methylisocitrate dehydratase: M635_08460.
4. Isocitrate => Glyoxylate. Reaction R00479. No gene is listed for this step.
5. Acetyl-CoA + Glyoxylate => (S)-Malate. Reaction R00472 or R00473 then R10612. No gene is listed for this step.
6. (S)-Malate <=> Oxaloacetate. (S)-Malate + NAD+ <=> Oxaloacetate + NADH + H+ (R00342, EC 1.1.1.37). Catalysed by malate dehydrogenase: M635_07005.

## Further reactions
* 2-Phosphoglycolate => Glycolate. 2-Phosphoglycolate + H2O <=> Glycolate + Orthophosphate (R01334, EC 3.1.3.18). Catalysed by phosphoglycolate phosphatase: M635_01860, M635_03080.
* Glycolate + Oxygen <=> Glyoxylate + Hydrogen peroxide (R00475, EC 1.1.3.15). Catalysed by glycolate dehydrogenase FAD-linked subunit: M635_01755; glycolate dehydrogenase iron-sulfur subunit: M635_00420.
* Hydrogen peroxide => Oxygen. 2 Hydrogen peroxide <=> Oxygen + 2 H2O (R00009, EC 1.11.1.6). Catalysed by catalase: M635_02620.
* Glycine => L-Serine. 5,10-Methylenetetrahydrofolate + Glycine + H2O <=> Tetrahydrofolate + L-Serine (R00945, EC 2.1.2.1). Catalysed by glycine hydroxymethyltransferase: M635_06320.
* Formate <=> CO2. Formate + NAD+ <=> H+ + CO2 + NADH (R00519, EC 1.17.1.9). Catalysed by formate dehydrogenase major subunit: M635_03250, M635_03255; formate dehydrogenase iron-sulfur subunit: M635_03245; formate dehydrogenase subunit gamma: M635_03240.
* Glycolaldehyde <=> Glycolate. Glycolaldehyde + NAD+ + H2O <=> Glycolate + NADH + H+ (R01333, EC 1.2.1.21). Catalysed by lactaldehyde dehydrogenase / glycolaldehyde dehydrogenase: M635_06805.
* Glycolate => Glyoxylate. Glycolate + Acceptor <=> Glyoxylate + Reduced acceptor (R00476, EC 1.1.99.14). Catalysed by glycolate dehydrogenase FAD-linked subunit: M635_01755; glycolate dehydrogenase iron-sulfur subunit: M635_00420.
* L-Glutamate => L-Glutamine. ATP + L-Glutamate + Ammonia <=> ADP + Orthophosphate + L-Glutamine (R00253, EC 6.3.1.2). Catalysed by glutamine synthetase: glnA (M635_07825).
* Acetate => Acetyl-CoA. ATP + Acetate + CoA <=> AMP + Diphosphate + Acetyl-CoA (R00235, EC 6.2.1.1). Catalysed by acetyl-CoA synthetase: M635_03350.
* N-Formylderivatives => Formate. 10-Formyltetrahydrofolate + H2O <=> Formate + Tetrahydrofolate (R00944, EC 3.5.1.10). Catalysed by formyltetrahydrofolate deformylase: M635_08255.

This pathway is Glyoxylate and dicarboxylate metabolism - Campylobacter jejuni 32488.
KEGG pathway cjz00630
Class: Metabolism > Carbohydrate metabolism
